SRR9274701.asm1 (Gibbons-Lab/2021_microbiome_course_data): Galactose metabolism
Organism: an organism or community that the file does not name
3 reactions and 2 genes.
The model file names no subsystems; reactions are grouped by the subsystem or pathway that their identifiers have in BiGG, VMH, KEGG or MetaCyc, so a group may be only a fragment of its pathway.

reaction | equation | compartment | EC | gene rule | PMID
GAL6PI: Galactose-6-phosphate isomerase | D-Galactose 6-phosphate ⇌ D-Tagatose 6-phosphate | cytosol | - | - | -
GALT: Galactose 1 phosphate uridylyltransferase | Alpha-D-Galactose 1-phosphate + H+ + UTP ⇌ Diphosphate + UDPgalactose | cytosol | 2.7.7.10, 2.7.7.64 | k141_41_93 | -
RAFGH: Raffinose galactohydrolase | H2O + Raffinose → D-Galactose + Sucrose | cytosol | 3.2.1.22 | k141_2_17 | -